Organism: Mus musculus
Category: Metabolite Pathway / Metabolic

## Description
A triglyceride (TG, triacylglycerol, TAG, or triacylglyceride) is an ester derived from glycerol and three fatty acids. Triglycerides are the main constituents of body fat in humans and other animals, as well as vegetable fat. They are also present in the blood to enable the bidirectional transference of adipose fat and blood glucose from the liver, and are a major component of human skin oils. (Wikipedia) De novo biosynthesis of triglycerides is also known as the phosphatidic acid pathway, and it is mainly associated with the liver and adipose tissue. All membrane-localized enzymes are coloured dark green in the image. First, dihydroxyacetone phosphate (or glycerone phosphate) from glycolysis is used by the cytosolic enzyme glycerol-3-phosphate dehydrogenase [NAD(+)] to synthesize sn-glycerol 3-phosphate. Second, the mitochondrial outer membrane enzyme glycerol-3-phosphate acyltransferase esterifies an acyl-group to the sn-1 position of sn-glycerol 3-phosphate to form 1-acyl-sn-glycerol 3-phosphate (lysophosphatidic acid or LPA). The next three steps are localized to the endoplasmic reticulum membrane. The enzyme 1-acyl-sn-glycerol-3-phosphate acyltransferase converts LPA into phosphatidic acid (1,2-diacyl-sn-glycerol 3-phosphate) by esterifying an acyl-group to the sn-2 position of the glycerol backbone. Next, magnesium-dependent phosphatidate phosphatase catalyzes the conversion of phosphatidic acid into diacylglycerol. Last, the enzyme diacylglycerol O-acyltransferase synthesizes triacylglycerol from diacylglycerol and a fatty acyl-CoA.

## Reactions among these elements
1. Dihydroxyacetone phosphate + NADH => Glycerol 3-phosphate + NAD; catalyst: Glycerol-3-phosphate dehydrogenase [NAD(+)], cytoplasmic (Gpd1)
2. Isotetracosanoyl-CoA + Glycerol 3-phosphate => Coenzyme A + LysoPA(i-24:0/0:0); catalyst: Glycerol-3-phosphate acyltransferase (Gpam)
3. LysoPA(i-24:0/0:0) + Isodocosanoyl-CoA => Coenzyme A + PA(i-24:0/i-22:0); catalyst: 1-Acyl-sn-glycerol-3-phosphate acyltransferase
4. PA(i-24:0/i-22:0) + Water => DG(i-24:0/i-22:0/0:0) + Phosphate; catalyst: Phosphatidate phosphatase
5. DG(i-24:0/i-22:0/0:0) + Isononadecanoyl-CoA => TG(i-24:0/i-22:0/i-19:0) + Coenzyme A; catalyst: Diacylglycerol O-acyltransferase

## Proteins
Glycerol-3-phosphate dehydrogenase [NAD(+)], cytoplasmic (Gpd1, P13707)

## Metabolites
Coenzyme A; DG(i-24:0/i-22:0/0:0); Dihydroxyacetone phosphate; Glycerol 3-phosphate; Hydrogen Ion; Isodocosanoyl-CoA; Isononadecanoyl-CoA; Isotetracosanoyl-CoA; LysoPA(i-24:0/0:0); NAD; NADH; PA(i-24:0/i-22:0); Phosphate; TG(i-24:0/i-22:0/i-19:0); Water

## References
PMID 3027100, PMID 3755721, PMID 3015943, PMID 1721057, PMID 16682971, PMID 16141072, PMID 9299423, PMID 14656967, PMID 15367102, PMID 11792863, PMID 11138012, PMID 9789033

Pathway: De Novo Triacylglycerol Biosynthesis TG(i-24:0/i-22:0/i-19:0) (SMP0150112)